# Pyrimidine metabolism - Bacteroides fragilis NCTC 9343
KEGG pathway bfs00240
Organism: Bacteroides fragilis NCTC 9343 (Prokaryotes > Bacteria > Bacteroidota > Bacteroides)
Derived from the reference map by orthology, which does not show that the pathway is active here.
Class: Metabolism > Nucleotide metabolism

De novo pyrimidine biosynthesis, glutamine (+ PRPP) => UMP (module M00051, complete in this genome):
1) L-Glutamine => Carbamoyl phosphate. 2 ATP + L-Glutamine + HCO3- + H2O <=> 2 ADP + Orthophosphate + L-Glutamate + Carbamoyl phosphate (R00575, EC 6.3.5.5). Catalysed by carbamoyl-phosphate synthase large subunit: carB2 (BF9343_3706), carB1 (BF9343_2575); carbamoyl-phosphate synthase small subunit: carA (BF9343_2576).
2) Carbamoyl phosphate => N-Carbamoyl-L-aspartate. Carbamoyl phosphate + L-Aspartate <=> Orthophosphate + N-Carbamoyl-L-aspartate (R01397, EC 2.1.3.2). Catalysed by aspartate carbamoyltransferase catalytic subunit: pyrB (BF9343_2175); aspartate carbamoyltransferase regulatory subunit: pyrI (BF9343_2174).
3) N-Carbamoyl-L-aspartate <=> (S)-Dihydroorotate. (S)-Dihydroorotate + H2O <=> N-Carbamoyl-L-aspartate (R01993, EC 3.5.2.3). Catalysed by dihydroorotase: BF9343_2879.
4) (S)-Dihydroorotate <=> Orotate. (S)-Dihydroorotate + Fumarate <=> Orotate + Succinate (R01867, EC 1.3.98.1). Catalysed by dihydroorotate dehydrogenase (fumarate): BF9343_2739. Alternatively: (S)-Dihydroorotate + Quinone <=> Orotate + Hydroquinone (R01868, EC 1.3.5.2). Catalysed by dihydroorotate dehydrogenase: pyrD2 (BF9343_2131). Alternatively: (S)-Dihydroorotate + NAD+ <=> Orotate + H+ + NADH (R01869, EC 1.3.1.14). Catalysed by dihydroorotate dehydrogenase electron transfer subunit: pyrK (BF9343_2401); dihydroorotate dehydrogenase (NAD+) catalytic subunit: pyrD1 (BF9343_2402).
5) Orotate + 5-Phospho-alpha-D-ribose 1-diphosphate <=> Orotidine 5'-phosphate. Orotidine 5'-phosphate + Diphosphate <=> Orotate + 5-Phospho-alpha-D-ribose 1-diphosphate (R01870, EC 2.4.2.10). Catalysed by orotate phosphoribosyltransferase: pyrE (BF9343_0437).
6) Orotidine 5'-phosphate => UMP. Orotidine 5'-phosphate <=> UMP + CO2 (R00965, EC 4.1.1.23). Catalysed by orotidine-5'-phosphate decarboxylase: BF9343_0793.

Pyrimidine ribonucleotide biosynthesis, UMP => UDP/UTP,CDP/CTP (module M00052, complete in this genome):
1) UMP <=> UDP. ATP + UMP <=> ADP + UDP (R00158, EC 2.7.4.22). Catalysed by uridylate kinase: BF9343_0596.
2) UDP <=> UTP. ATP + UDP <=> ADP + UTP (R00156, EC 2.7.4.6). Catalysed by nucleoside-diphosphate kinase: BF9343_3632.
3) UTP => CTP. ATP + UTP + Ammonia <=> ADP + Orthophosphate + CTP (R00571, EC 6.3.4.2). Catalysed by CTP synthase: pyrG (BF9343_2543). Alternatively: ATP + UTP + L-Glutamine + H2O <=> ADP + Orthophosphate + CTP + L-Glutamate (R00573, EC 6.3.4.2). Catalysed by CTP synthase: pyrG.
4) CTP <=> CDP. ATP + CDP <=> ADP + CTP (R00570, EC 2.7.4.6). Catalysed by nucleoside-diphosphate kinase: BF9343_3632.

Deoxyribonucleotide biosynthesis, ADP/GDP/CDP/UDP => dATP/dGTP/dCTP/dUTP (module M00053, complete in this genome):
1) ADP => dADP. dADP + Thioredoxin disulfide + H2O <=> Thioredoxin + ADP (R02017, EC 1.17.4.1). Catalysed by ribonucleoside-diphosphate reductase alpha chain: BF9343_3519, BF9343_2628; ribonucleoside-diphosphate reductase beta chain: BF9343_2629.
2) dADP => dATP. ATP + dADP <=> ADP + dATP (R01137, EC 2.7.4.6). Catalysed by nucleoside-diphosphate kinase: BF9343_3632.
3) New starting compound: GDP => dGDP. dGDP + Thioredoxin disulfide + H2O <=> GDP + Thioredoxin (R02019, EC 1.17.4.1). Catalysed by ribonucleoside-diphosphate reductase alpha chain: BF9343_3519, BF9343_2628; ribonucleoside-diphosphate reductase beta chain: BF9343_2629.
4) dGDP => dGTP. ATP + dGDP <=> ADP + dGTP (R01857, EC 2.7.4.6). Catalysed by nucleoside-diphosphate kinase: BF9343_3632.
5) New starting compound: CDP => dCDP. dCDP + Thioredoxin disulfide + H2O <=> Thioredoxin + CDP (R02024, EC 1.17.4.1). Catalysed by ribonucleoside-diphosphate reductase alpha chain: BF9343_3519, BF9343_2628; ribonucleoside-diphosphate reductase beta chain: BF9343_2629.
6) dCDP <=> dCTP. ATP + dCDP <=> ADP + dCTP (R02326, EC 2.7.4.6). Catalysed by nucleoside-diphosphate kinase: BF9343_3632.
7) New starting compound: UDP => dUDP. dUDP + Thioredoxin disulfide + H2O <=> Thioredoxin + UDP (R02018, EC 1.17.4.1). Catalysed by ribonucleoside-diphosphate reductase alpha chain: BF9343_3519, BF9343_2628; ribonucleoside-diphosphate reductase beta chain: BF9343_2629.
8) dUDP <=> dUTP. ATP + dUDP <=> ADP + dUTP (R02331, EC 2.7.4.6). Catalysed by nucleoside-diphosphate kinase: BF9343_3632.

Pyrimidine deoxyribonucleotide biosynthesis, UDP => dTTP (module M00938, partly present):
1) UDP => dUDP. Reaction R02018 (BF9343_3519, BF9343_2628, BF9343_2629), as in step 7 of module M00053.
2) dUDP <=> dUTP. Reaction R02331 (BF9343_3632), as in step 8 of module M00053.
3) dUTP => dUMP. dUTP + H2O <=> dUMP + Diphosphate (R02100, EC 3.6.1.23). Catalysed by dUTP diphosphatase: dut (BF9343_0268).
4) dUMP => dTMP. dUMP + 5,10-Methylenetetrahydrofolate <=> Dihydrofolate + dTMP (R02101, EC 2.1.1.45). Catalysed by thymidylate synthase: thyB (BF9343_3430).
5) dTMP => dTDP. Reaction R02094. No gene is listed for this step.
6) dTDP <=> dTTP. ATP + dTDP <=> ADP + dTTP (R02093, EC 2.7.4.6). Catalysed by nucleoside-diphosphate kinase: BF9343_3632.

Further reactions:
  3-Oxopropanoate => 3-Hydroxypropanoate. 3-Hydroxypropanoate + NADP+ <=> 3-Oxopropanoate + NADPH + H+ (R09289, EC 1.1.1.-). Catalysed by 3-hydroxy acid dehydrogenase / malonic semialdehyde reductase: BF9343_1588.
  Uracil => UMP. UMP + Diphosphate <=> Uracil + 5-Phospho-alpha-D-ribose 1-diphosphate (R00966, EC 2.4.2.9). Catalysed by uracil phosphoribosyltransferase: BF9343_4133.
  UMP => Uridine. UMP + H2O <=> Uridine + Orthophosphate (R00963, EC 3.1.3.5). Catalysed by 5'-nucleotidase: BF9343_0491; 5'/3'-nucleotidase: surE (BF9343_0664).
  Uridine => UMP. ATP + Uridine <=> ADP + UMP (R00964, EC 2.7.1.48). Catalysed by uridine kinase: udk (BF9343_2949), BF9343_4045.
  Uridine => UMP. UTP + Uridine <=> UDP + UMP (R00967). Catalysed by uridine kinase: udk, BF9343_4045.
  Uridine => UMP. GTP + Uridine <=> GDP + UMP (R00968, EC 2.7.1.48). Catalysed by uridine kinase: udk, BF9343_4045.
  Uridine => UMP. ITP + Uridine <=> IDP + UMP (R00970). Catalysed by uridine kinase: udk, BF9343_4045.
  Uridine <=> Uracil. Uridine + Orthophosphate <=> Uracil + alpha-D-Ribose 1-phosphate (R01876, EC 2.4.2.3). Catalysed by uridine phosphorylase: BF9343_1084.
  Uridine => UMP. dGTP + Uridine <=> dGDP + UMP (R01880). Catalysed by uridine kinase: udk, BF9343_4045.
  Uridine => UMP. dTTP + Uridine <=> dTDP + UMP (R02097). Catalysed by uridine kinase: udk, BF9343_4045.
  Uridine => UMP. dCTP + Uridine <=> dCDP + UMP (R02327). Catalysed by uridine kinase: udk, BF9343_4045.
  Uridine => UMP. dUTP + Uridine <=> dUDP + UMP (R02332). Catalysed by uridine kinase: udk, BF9343_4045.
  dUMP => Deoxyuridine. dUMP + H2O <=> Deoxyuridine + Orthophosphate (R02102, EC 3.1.3.5). Catalysed by 5'-nucleotidase: BF9343_0491; 5'/3'-nucleotidase: surE.
  Deoxyuridine => dUMP. ATP + Deoxyuridine <=> ADP + dUMP (R02099, EC 2.7.1.21). Catalysed by thymidine kinase: tdk (BF9343_0556).
  Deoxyuridine <=> Uracil. Deoxyuridine + Orthophosphate <=> Uracil + 2-Deoxy-D-ribose 1-phosphate (R02484, EC 2.4.2.3). Catalysed by uridine phosphorylase: BF9343_1084.
  dTMP => Thymidine. dTMP + H2O <=> Thymidine + Orthophosphate (R01569, EC 3.1.3.5). Catalysed by 5'-nucleotidase: BF9343_0491; 5'/3'-nucleotidase: surE.
  Thymidine => dTMP. ATP + Thymidine <=> ADP + dTMP (R01567, EC 2.7.1.21). Catalysed by thymidine kinase: tdk.
  dTTP => dTMP. dTTP + H2O <=> dTMP + Diphosphate (R11323, EC 3.6.1.-). Catalysed by nucleoside triphosphate pyrophosphatase: BF9343_3034.
  UTP => UMP. UTP + H2O <=> UMP + Diphosphate (R00662, EC 3.6.1.-). Catalysed by nucleoside triphosphate pyrophosphatase: BF9343_3034.
  UTP => dUTP. UTP + Formate <=> dUTP + CO2 + H2O (R11635, EC 1.1.98.6). Catalysed by ribonucleoside-triphosphate reductase (formate): BF9343_3393.
  CTP => CMP. CTP + H2O <=> CMP + Diphosphate (R00515, EC 3.6.1.-). Catalysed by nucleoside triphosphate pyrophosphatase: BF9343_3034.
  Cytidine => CMP. ATP + Cytidine <=> ADP + CMP (R00513, EC 2.7.1.48). Catalysed by uridine kinase: udk, BF9343_4045.
  CMP => Cytidine. CMP + H2O <=> Cytidine + Orthophosphate (R00511, EC 3.1.3.5). Catalysed by 5'-nucleotidase: BF9343_0491; 5'/3'-nucleotidase: surE.
  Cytidine => CMP. UTP + Cytidine <=> UDP + CMP (R00516). Catalysed by uridine kinase: udk, BF9343_4045.
  CMP <=> CDP. ATP + CMP <=> ADP + CDP (R00512, EC 2.7.4.25). Catalysed by CMP/dCMP kinase: cmk (BF9343_3442).
  dCMP => dUMP. dCMP + H2O <=> dUMP + Ammonia (R01663, EC 3.5.4.12). Catalysed by dCMP deaminase: BF9343_0844.
  dCMP => Deoxycytidine. dCMP + H2O <=> Deoxycytidine + Orthophosphate (R01664, EC 3.1.3.5). Catalysed by 5'-nucleotidase: BF9343_0491; 5'/3'-nucleotidase: surE.
  dCMP <=> dCDP. ATP + dCMP <=> ADP + dCDP (R01665, EC 2.7.4.25). Catalysed by CMP/dCMP kinase: cmk.
  2'-Deoxy-5-hydroxymethylcytidine-5'-diphosphate => 2'-Deoxy-5-hydroxymethylcytidine-5'-triphosphate. 2'-Deoxy-5-hydroxymethylcytidine-5'-diphosphate + ATP <=> 2'-Deoxy-5-hydroxymethylcytidine-5'-triphosphate + ADP (R00139, EC 2.7.4.6). Catalysed by nucleoside-diphosphate kinase: BF9343_3632.
  Deoxycytidine => Deoxyuridine. Deoxycytidine + H2O <=> Deoxyuridine + Ammonia (R02485, EC 3.5.4.5). Catalysed by cytidine deaminase: cdd (BF9343_1355).
  Cytidine => CMP. GTP + Cytidine <=> GDP + CMP (R00517, EC 2.7.1.48). Catalysed by uridine kinase: udk, BF9343_4045.
  Cytidine => CMP. dATP + Cytidine <=> dADP + CMP (R01548). Catalysed by uridine kinase: udk, BF9343_4045.
  Cytidine => Uridine. Cytidine + H2O <=> Uridine + Ammonia (R01878, EC 3.5.4.5). Catalysed by cytidine deaminase: cdd.
  Cytidine => CMP. dGTP + Cytidine <=> dGDP + CMP (R02091). Catalysed by uridine kinase: udk, BF9343_4045.
  Cytidine => CMP. dCTP + Cytidine <=> dCDP + CMP (R02371). Catalysed by uridine kinase: udk, BF9343_4045.
  Cytidine => CMP. dUTP + Cytidine <=> dUDP + CMP (R02372). Catalysed by uridine kinase: udk, BF9343_4045.
  CTP => dCTP. CTP + Formate <=> dCTP + CO2 + H2O (R11636, EC 1.1.98.6). Catalysed by ribonucleoside-triphosphate reductase (formate): BF9343_3393.
  2',3'-Cyclic UMP => 3'-UMP. 2',3'-Cyclic UMP + H2O <=> 3'-UMP (R03538, EC 3.1.4.16). Catalysed by 2',3'-cyclic-nucleotide 2'-phosphodiesterase / 3'-nucleotidase: BF9343_1791.
  3'-UMP => Uridine. 3'-UMP + H2O <=> Uridine + Orthophosphate (R01877, EC 3.1.3.6). Catalysed by 2',3'-cyclic-nucleotide 2'-phosphodiesterase / 3'-nucleotidase: BF9343_1791; 5'/3'-nucleotidase: surE.
  2',3'-Cyclic CMP => 3'-CMP. 2',3'-Cyclic CMP + H2O <=> 3'-CMP (R03929, EC 3.1.4.16). Catalysed by 2',3'-cyclic-nucleotide 2'-phosphodiesterase / 3'-nucleotidase: BF9343_1791.
  3'-CMP => Cytidine. 3'-CMP + H2O <=> Cytidine + Orthophosphate (R02370, EC 3.1.3.6). Catalysed by 2',3'-cyclic-nucleotide 2'-phosphodiesterase / 3'-nucleotidase: BF9343_1791; 5'/3'-nucleotidase: surE.

Modules complete in this genome:
  De novo pyrimidine biosynthesis, glutamine (+ PRPP) => UMP (M00051)
  Pyrimidine ribonucleotide biosynthesis, UMP => UDP/UTP,CDP/CTP (M00052)
  Deoxyribonucleotide biosynthesis, ADP/GDP/CDP/UDP => dATP/dGTP/dCTP/dUTP (M00053)
